Mada85 (Talon-Jost/SynCom): purine ribonucleosides degradation
Organism: an organism or community that the file does not name
16 reactions and 5 genes.

1. Adenosine aminohydrolase (rxn01137_c0), EC 3.5.4.4
   H2O + H+ + Adenosine → NH3 + Inosine  (cytosol)
   Genes: gnl_DSMZ_unitig_0_quiver_consensus_2411784_2410678
   KEGG R01560; MetaNetX MNXR95432

2. inosine:phosphate alpha-D-ribosyltransferase (rxn01358_c0), EC 2.4.2.1
   Phosphate + Inosine ⇌ Ribose 1-phosphate + HYXN  (cytosol)
   Genes: gnl_DSMZ_unitig_0_quiver_consensus_2405958_2406749
   KEGG R01863; MetaNetX MNXR103347

3. Deoxyinosine:orthophosphate ribosyltransferase (rxn01985_c0), EC 2.4.2.2, 2.4.2.4
   Phosphate + Deoxyinosine ⇌ HYXN + deoxyribose-1-phosphate  (cytosol)
   Genes: gnl_DSMZ_unitig_0_quiver_consensus_2405958_2406749 or gnl_DSMZ_unitig_0_quiver_consensus_2413443_2412280
   KEGG R02748; MetaNetX MNXR103348

4. Deoxyguanosine:orthophosphate ribosyltransferase (rxn01446_c0), EC 2.4.2.2, 2.4.2.4
   Phosphate + Deoxyguanosine ⇌ Guanine + deoxyribose-1-phosphate  (cytosol)
   Genes: gnl_DSMZ_unitig_0_quiver_consensus_2405958_2406749 or gnl_DSMZ_unitig_0_quiver_consensus_2413443_2412280
   KEGG R01969; MetaNetX MNXR103346

5. guanosine:phosphate alpha-D-ribosyltransferase (rxn01548_c0), EC 2.4.2.1
   Phosphate + Guanosine ⇌ Ribose 1-phosphate + Guanine  (cytosol)
   Genes: gnl_DSMZ_unitig_0_quiver_consensus_2405958_2406749
   KEGG R02147; MetaNetX MNXR103345

6. D-Ribose 1,5-phosphomutase (rxn00778_c0), EC 5.4.2.2, 2.7.5.1
   Ribose 1-phosphate ⇌ ribose-5-phosphate  (cytosol)
   Genes: gnl_DSMZ_unitig_0_quiver_consensus_2338819_2337404 or gnl_DSMZ_unitig_0_quiver_consensus_2406976_2408379
   MetaNetX MNXR106810

7. Adenosine:phosphate alpha-D-ribosyltransferase (rxn01138_c0), EC 2.4.2.1
   Phosphate + Adenosine ⇌ Adenine + Ribose 1-phosphate  (cytosol)
   Genes: gnl_DSMZ_unitig_0_quiver_consensus_2405958_2406749
   KEGG R01561; MetaNetX MNXR103343

8. Deoxyadenosine:orthophosphate ribosyltransferase (rxn01859_c0), EC 2.4.2.1
   Phosphate + Deoxyadenosine ⇌ Adenine + deoxyribose-1-phosphate  (cytosol)
   Genes: gnl_DSMZ_unitig_0_quiver_consensus_2405958_2406749
   KEGG R02557; MetaNetX MNXR103344

9. deoxyuridine:orthophosphate 2-deoxy-D-ribosyltransferase (rxn01799_c0), EC 2.4.2.2, 2.4.2.4
   Phosphate + Deoxyuridine ⇌ Uracil + deoxyribose-1-phosphate  (cytosol)
   Genes: gnl_DSMZ_unitig_0_quiver_consensus_2405958_2406749 or gnl_DSMZ_unitig_0_quiver_consensus_2413443_2412280
   KEGG R02484; MetaNetX MNXR97818

10. 2-Deoxy-D-ribose 1-phosphate 1,5-phosphomutase (rxn01986_c0), EC 5.4.2.7, 2.7.5.6
   deoxyribose-1-phosphate ⇌ deoxyribose-5-phosphate  (cytosol)
   KEGG R02749; MetaNetX MNXR103116

11. purine-nucleoside:phosphate ribosyltransferase (rxn01684_c0), EC 2.4.2.1
   Phosphate + Nebularine ⇌ Ribose 1-phosphate + Purine  (cytosol)
   Genes: gnl_DSMZ_unitig_0_quiver_consensus_2405958_2406749
   KEGG R08368; MetaNetX MNXR103350

12. D-Ribose 1,5-phosphomutase (rxn15115_c0), EC 5.4.2.2, 2.7.5.1
   Ribose 1-phosphate ⇌ alpha-D-Ribose 5-phosphate  (cytosol)
   Genes: gnl_DSMZ_unitig_0_quiver_consensus_2338819_2337404 or gnl_DSMZ_unitig_0_quiver_consensus_2406976_2408379

13. N-Ribosylnicotinamide:orthophosphate ribosyltransferase (rxn01646_c0), EC 2.4.2.1
   Phosphate + N-Ribosylnicotinamide → H+ + Ribose 1-phosphate + Nicotinamide  (cytosol)
   Genes: gnl_DSMZ_unitig_0_quiver_consensus_2405958_2406749
   KEGG R02294; MetaNetX MNXR103048

14. Nicotinate D-ribonucleoside:orthophosphate ribosyltransferase (rxn01647_c0), EC 2.4.2.1
   Phosphate + Nicotinate D-ribonucleoside → H+ + Ribose 1-phosphate + Niacin  (cytosol)
   Genes: gnl_DSMZ_unitig_0_quiver_consensus_2405958_2406749
   KEGG R02295; MetaNetX MNXR102011

15. Xanthosine:orthophosphate ribosyltransferase (rxn01649_c0), EC 2.4.2.1
   Phosphate + Xanthosine → Ribose 1-phosphate + XAN  (cytosol)
   Genes: gnl_DSMZ_unitig_0_quiver_consensus_2405958_2406749
   KEGG R02297; MetaNetX MNXR103349

16. Deoxyadenosine aminohydrolase (rxn01858_c0), EC 3.5.4.4
   H2O + H+ + Deoxyadenosine → NH3 + Deoxyinosine  (cytosol)
   Genes: gnl_DSMZ_unitig_0_quiver_consensus_2411784_2410678
   KEGG R02556; MetaNetX MNXR97076